Pathway: Glutathione metabolism - Bifidobacterium animalis subsp. lactis AD011
KEGG pathway bla00480
Organism: Bifidobacterium animalis subsp. lactis AD011 (Prokaryotes > Bacteria > Actinomycetota > Bifidobacterium)
Derived from the reference map by orthology, which does not show that the pathway is active here.
Class: Metabolism > Metabolism of other amino acids

## Reactions
- L-Glutamate => gamma-L-Glutamyl-L-cysteine. ATP + L-Glutamate + L-Cysteine <=> ADP + Orthophosphate + gamma-L-Glutamyl-L-cysteine (R00894, EC 6.3.2.2). Catalysed by glutamate---cysteine ligase: BLA_0515.
- Cys-Gly => Glycine + L-Cysteine. Cys-Gly + H2O <=> L-Cysteine + Glycine (R00899, EC 3.4.11.2). Catalysed by aminopeptidase N: pepN (BLA_0532).
- R-S-Cysteinylglycine => S-Substituted L-cysteine + Glycine. R-S-Cysteinylglycine + H2O <=> S-Substituted L-cysteine + Glycine (R04951, EC 3.4.11.2). Catalysed by aminopeptidase N: pepN.
- NADP+ => NADPH. Isocitrate + NADP+ <=> 2-Oxoglutarate + CO2 + NADPH + H+ (R00267, EC 1.1.1.42). Catalysed by isocitrate dehydrogenase: BLA_1290.
- NADP+ => NADPH. 6-Phospho-D-gluconate + NADP+ <=> D-Ribulose 5-phosphate + CO2 + NADPH + H+ (R01528, EC 1.1.1.44). Catalysed by 6-phosphogluconate dehydrogenase: gnd (BLA_1007).
- NADP+ => NADPH. beta-D-Glucose 6-phosphate + NADP+ <=> D-Glucono-1,5-lactone 6-phosphate + NADPH + H+ (R02736, EC 1.1.1.363, 1.1.1.49). Catalysed by glucose-6-phosphate 1-dehydrogenase: zwf (BLA_1010).
